1497953.0 (lanl/friendlyNets): Reactions with no subsystem
Organism: Bacteroidales bacterium KA00251
172 reactions and 126 genes.

1. FACOAL160(ISO), EC 6.2.1.3
   CoA + fa6 + ATP => AMP + fa6coa + PPi  (cytosol)
   Genes: WP_082713243.1

2. isohexadecanoyl-1-acylglycerol-3-phosphate O-acyltransferase, EC 2.3.1.51
   1-isohexadecanoyl-sn-glycerol 3-phosphate + fa6coa => CoA + H+ + 1,2-diisohexadecanoyl-sn-glycerol 3-phosphate  (cytosol)
   Genes: WP_066041101.1

3. isohexadecanoyl-phosphatidate cytidylyltransferase, EC 2.7.7.41
   1,2-diisohexadecanoyl-sn-glycerol 3-phosphate + CTP => PPi + H+ + CDP-1,2-diisohexadecanoylglycerol  (cytosol)
   Genes: WP_066040586.1

4. isohexadecanoyl-CDPdiacylglycerol-serine O-phosphatidyltransferase, EC 2.7.8.8
   L-Serine + CDP-1,2-diisohexadecanoylglycerol => Diisohexadecanoylphosphatidylserine + CMP + 2 H+  (cytosol)
   Genes: WP_066040976.1

5. isohexadecanoyl-phosphatidylserine decarboxylase, EC 4.1.1.65
   2 H+ + Diisohexadecanoylphosphatidylserine => Diisohexadecanoylphosphatidylethanolamine + CO2  (cytosol)
   Genes: WP_066040974.1

6. [Acyl-carrier-protein] acetyltransferase
   Myristoyl-ACP + CoA <=> Myristoyl-CoA + ACP  (cytosol)
   Genes: WP_066041544.1

7. myristoyl-1-acylglycerol-3-phosphate O-acyltransferase, EC 2.3.1.51
   H+ + Myristoyl-CoA + 1-tetradecanoyl-sn-glycerol 3-phosphate => CoA + 1,2-ditetradecanoyl-sn-glycerol 3-phosphate  (cytosol)
   Genes: WP_066041101.1

8. CDP-diacylglycerol synthetase (n-C14:0), EC 2.7.7.41
   CTP + 1,2-ditetradecanoyl-sn-glycerol 3-phosphate => PPi + H+ + CDP-1,2-ditetradecanoylglycerol  (cytosol)
   Genes: WP_066040586.1

9. Phosphatidylserine syntase (n-C14:0), EC 2.7.8.8
   CDP-1,2-ditetradecanoylglycerol + L-Serine => phosphatidylserine ditetradecanoyl + CMP + 2 H+  (cytosol)
   Genes: WP_066040976.1

10. Phosphatidylserine decarboxylase (n-C14:0), EC 4.1.1.65
   2 H+ + phosphatidylserine ditetradecanoyl => phosphatidylethanolamine ditetradecanoyl + CO2  (cytosol)
   Genes: WP_066040974.1

11. stearyl-ACP:[acyl-carrier-protein] transferase, EC 2.3.1.3
   Octodecanoyl-ACP + CoA + H+ <=> strcoa + ACP  (cytosol)
   Genes: WP_066041544.1

12. stearoyl-1-acylglycerol-3-phosphate O-acyltransferase, EC 2.3.1.51
   1-octadecanoyl-sn-glycerol 3-phosphate + H+ + strcoa => 1,2-dioctadecanoyl-sn-glycerol 3-phosphate + CoA  (cytosol)
   Genes: WP_066041101.1

13. CDP-diacylglycerol synthetase (n-C18:0), EC 2.7.7.41
   CTP + 1,2-dioctadecanoyl-sn-glycerol 3-phosphate => CDP-1,2-dioctadecanoylglycerol + PPi + H+  (cytosol)
   Genes: WP_066040586.1

14. Phosphatidylserine syntase (n-C18:0), EC 2.7.8.8
   L-Serine + CDP-1,2-dioctadecanoylglycerol => CMP + 2 H+ + phosphatidylserine dioctadecanoyl  (cytosol)
   Genes: WP_066040976.1

15. Phosphatidylserine decarboxylase (n-C18:0), EC 4.1.1.65
   phosphatidylserine dioctadecanoyl + 2 H+ => phosphatidylethanolamine dioctadecanoyl + CO2  (cytosol)
   Genes: WP_066040974.1

16. biomass
   0.00280616 Heme + 0.0250106 Peptidoglycan polymer (n subunits) + 0.00280616 Siroheme + 0.0311453 Phosphatidylglycerol dioctadecanoyl + 0.00280616 Mn2+ + 0.00280616 GSH + 0.0250106 core oligosaccharide lipid A + 0.00280616 5-Methyltetrahydrofolate + 0.0311453 Stearoylcardiolipin (B. subtilis) + 0.00280616 Calomide + 0.00280616 Tetrahydrofolate + 0.00280616 Ubiquinone-8 + 0.00280616 Fe2+ + 0.00280616 Menaquinone 8 + 0.00280616 Riboflavin + 0.00280616 NAD + 40.1102 ATP + 0.219088 L-Glutamate + 0.0908319 UTP + 0.00280616 FMN + 0.00280616 Spermidine + 0.00280616 CoA + 0.0311453 phosphatidylethanolamine dioctadecanoyl + 0.00280616 Sulfate + 0.427934 L-Alanine + DNA replication + 0.00280616 Zn2+ + 0.211073 L-Threonine + 0.00280616 10-Formyltetrahydrofolate + 0.00280616 Pyridoxal phosphate + 0.00280616 BIOT + 0.00280616 ACP + 0.246697 L-Arginine + 0.00280616 S-Adenosyl-L-methionine + 0.0157642 TTP + Protein biosynthesis + 0.135407 GTP + 0.375389 L-Leucine + 0.00280616 Co2+ + 0.00280616 Cu2+ + 0.200831 L-Aspartate + 0.184355 L-Proline + 0.0841036 CTP + 0.00280616 2-Demethylmenaquinone 8 + 0.241799 L-Isoleucine + 0.219088 L-Glutamine + 0.00280616 NADP + 0.00280616 Ca2+ + 0.50987 Glycine + 0.154519 L-Phenylalanine + RNA transcription + 0.00280616 Putrescine + 0.0162769 dCTP + 0.200831 L-Asparagine + 0.127801 L-Methionine + 0.00280616 UDP-N-acetylglucosamine + 0.0157642 dATP + 0.00280616 Cl- + 0.352233 L-Valine + 0.0250106 Bactoprenyl diphosphate + 0.120677 L-Tyrosine + 0.0472019 L-Tryptophan + 0.0162769 dGTP + 0.00280616 fe3 + 0.0761465 L-Cysteine + 0.00280616 TPP + 0.0792636 L-Histidine + 35.5403 H2O + 0.00280616 FAD + 0.179456 L-Serine + 0.00280616 K+ + 0.285438 L-Lysine + 0.00280616 Mg => 0.00280616 apo-ACP + Biomass + 0.00280616 Dimethylbenzimidazole + 0.0250106 Peptidoglycan polymer (n-1 subunits) + 40 ADP + 40 H+ + 0.4846 PPi + 39.9972 Phosphate + 0.00280616 Cobinamide  (cytosol)

17. Peptidoglycan subunit synthesis
   Undecaprenyl-diphospho-N-acetylmuramoyl--N-acetylglucosamine-L-ala-D-glu-meso-2-6-diaminopimeloyl-D-ala-D-ala + Peptidoglycan polymer (n-1 subunits) => Bactoprenyl diphosphate + Peptidoglycan polymer (n subunits)  (cytosol)

18. Phosphatidylglycerol synthase (n-C18:0), EC 2.7.8.5
   Glycerol-3-phosphate + CDP-1,2-dioctadecanoylglycerol => CMP + Phosphatidylglycerophosphate dioctadecanoyl  (cytosol)

19. phosphatidylglycerol phosphate phosphatase (n-C18:0), EC 3.1.3.27
   Phosphatidylglycerophosphate dioctadecanoyl + H2O => Phosphate + H+ + Phosphatidylglycerol dioctadecanoyl  (cytosol)

20. stearoyl-cardiolipin synthase
   2 Phosphatidylglycerol dioctadecanoyl => Glycerol + Stearoylcardiolipin (B. subtilis)  (cytosol)

21. acyl-[acyl-carrier-protein] synthetase  (n-C16:1), EC 6.2.1.20
   hexadecenoate + ATP + ACP => Hexadecenoyl-ACP + PPi + AMP + 2 H+  (cytosol)
   Genes: WP_066040310.1

22. 1-hexadec-7-enoyl-sn-glycerol 3-phosphate O-acyltransferase (n-C16:1), EC 2.3.1.51
   1-hexadec-9-enoyl-sn-glycerol 3-phosphate + H+ + Hexadecenoyl-ACP => ACP + 1,2-dihexadec-9-enoyl-sn-glycerol 3-phosphate  (cytosol)
   Genes: WP_066041101.1

23. laurate-[acyl-carrier-protein] ligase, EC 6.2.1.20
   ddca + ATP + ACP => PPi + AMP + H+ + Dodecanoyl-ACP  (cytosol)
   Genes: WP_066040310.1

24. 1-tetradecanoyl-sn-glycerol 3-phosphate O-acyltransferase (n-C12:0), EC 2.3.1.51
   Dodecanoyl-ACP + 1-dodecanoyl-sn-glycerol 3-phosphate + H+ => 1,2-didodecanoyl-sn-glycerol 3-phosphate + ACP  (cytosol)
   Genes: WP_066041101.1

25. acyl-[acyl-carrier-protein] synthetase  (n-C14:1), EC 6.2.1.20
   tetradecenoate + ATP + ACP => PPi + AMP + 2 H+ + Tetradecenoyl-ACP  (cytosol)
   Genes: WP_066040310.1

26. 1-tetradec-7-enoyl-sn-glycerol 3-phosphate O-acyltransferase (n-C14:1), EC 2.3.1.51
   Tetradecenoyl-ACP + 1-tetradec-7-enoyl-sn-glycerol 3-phosphate + H+ => ACP + 1,2-ditetradec-7-enoyl-sn-glycerol 3-phosphate  (cytosol)
   Genes: WP_066041101.1

27. CDP-diacylglycerol synthetase (n-C14:1), EC 2.7.7.41
   1,2-ditetradec-7-enoyl-sn-glycerol 3-phosphate + CTP => CDP-1,2-ditetradec-7-enoylglycerol + PPi + H+  (cytosol)
   Genes: WP_066040586.1

28. Phosphatidylserine syntase (n-C14:1), EC 2.7.8.8
   L-Serine + CDP-1,2-ditetradec-7-enoylglycerol => CMP + 2 H+ + phosphatidylserine ditetradec-7-enoyl  (cytosol)
   Genes: WP_066040976.1

29. Phosphatidylserine decarboxylase (n-C14:1), EC 4.1.1.65
   phosphatidylserine ditetradec-7-enoyl + 2 H+ => phosphatidylethanolamine ditetradec-7-enoyl + CO2  (cytosol)
   Genes: WP_066040974.1

30. glycerol-3-phosphate acyltransferase (C14:1), EC 2.3.1.15
   2 H+ + Glycerol-3-phosphate + Tetradecenoyl-ACP => ACP + 1-tetradec-7-enoyl-sn-glycerol 3-phosphate  (cytosol)
   Genes: WP_066040310.1

31. CDP-diacylglycerol synthetase (n-C12:0), EC 2.7.7.41
   CTP + 1,2-didodecanoyl-sn-glycerol 3-phosphate => CDP-1,2-didodecanoylglycerol + PPi + H+  (cytosol)
   Genes: WP_066040586.1

32. Phosphatidylserine syntase (n-C12:0), EC 2.7.8.8
   L-Serine + CDP-1,2-didodecanoylglycerol => CMP + 2 H+ + phosphatidylserine didodecanoyl  (cytosol)
   Genes: WP_066040976.1

33. Phosphatidylserine decarboxylase (n-C12:0), EC 4.1.1.65
   phosphatidylserine didodecanoyl + 2 H+ => phosphatidylethanolamine didodecanoyl + CO2  (cytosol)
   Genes: WP_066040974.1

34. glycerol-3-phosphate acyltransferase (C12:0), EC 2.3.1.15
   Glycerol-3-phosphate + Dodecanoyl-ACP => ACP + 1-dodecanoyl-sn-glycerol 3-phosphate  (cytosol)
   Genes: WP_066040310.1

35. CDP-diacylglycerol synthetase (n-C16:1), EC 2.7.7.41
   1,2-dihexadec-9-enoyl-sn-glycerol 3-phosphate + CTP => PPi + H+ + CDP-1,2-dihexadec-9-enoylglycerol  (cytosol)
   Genes: WP_066040586.1

36. Phosphatidylserine syntase (n-C16:1), EC 2.7.8.8
   CDP-1,2-dihexadec-9-enoylglycerol + L-Serine => phosphatidylserine dihexadec-9-enoyl + CMP + 2 H+  (cytosol)
   Genes: WP_066040976.1

37. Phosphatidylserine decarboxylase (n-C16:1), EC 4.1.1.65
   2 H+ + phosphatidylserine dihexadec-9-enoyl => phosphatidylethanolamine dihexadec-9enoyl + CO2  (cytosol)
   Genes: WP_066040974.1

38. DNA replication
   => DNA replication  (cytosol)
   Genes: (WP_066040653.1 and WP_066041904.1 and WP_082713303.1 and WP_066041046.1 and WP_066040590.1 and WP_066042187.1 and WP_066040505.1 and WP_066042608.1 and WP_066041846.1 and WP_066040400.1) or WP_066041570.1

39. aminopeptidase, EC 3.4.13.18
   gly-asp-L + H2O <=> Glycine + L-Aspartate  (cytosol)
   Genes: WP_066041516.1

40. Gly-Phe aminopeptidase, EC 3.4.11.2
   Gly-Phe + H2O <=> L-Phenylalanine + Glycine  (cytosol)
   Genes: WP_066041516.1

41. aminopeptidase, EC 3.4.13.18
   L-alanylglycine + H2O <=> L-Alanine + Glycine  (cytosol)
   Genes: WP_066041516.1

42. Gly-Try aminopeptidase, EC 3.4.11.2
   Gly-Tyr + H2O <=> L-Tyrosine + Glycine  (cytosol)
   Genes: WP_066041516.1

43. aminopeptidase, EC 3.4.13.18
   Gly-Gln + H2O <=> Glycine + L-Glutamine  (cytosol)
   Genes: WP_066041516.1

44. Gly-Cys aminopeptidase, EC 3.4.11.2
   Gly-Cys + H2O <=> Glycine + L-Cysteine  (cytosol)
   Genes: WP_066041516.1

45. methionyl aminopeptidase
   gly-glu-L + H2O <=> L-Glutamate + Glycine  (cytosol)
   Genes: WP_066041516.1

46. 10-Formyltetrahydrofolate:L-glutamate ligase (ADP-forming), EC 6.3.2.12, 6.3.2.17
   L-Glutamate + 10-Formyltetrahydrofolate + ATP => 10-Formyl-THF-L-glutamate + ADP + Phosphate + H+  (cytosol)
   Genes: WP_066041166.1 and WP_066041166.1

47. methionyl aminopeptidase
   ala-L-glu-L + H2O <=> L-Glutamate + L-Alanine  (cytosol)
   Genes: WP_066041516.1

48. methionyl aminopeptidase
   ala-L-Thr-L + H2O <=> L-Threonine + L-Alanine  (cytosol)
   Genes: WP_066041516.1

49. aminopeptidase, EC 3.4.13.18
   Ala-Gln + H2O <=> L-Alanine + L-Glutamine  (cytosol)
   Genes: WP_066041516.1

50. aminopeptidase, EC 3.4.13.18
   ala-L-asp-L + H2O <=> L-Alanine + L-Aspartate  (cytosol)
   Genes: WP_066041516.1

51. aminopeptidase, EC 3.4.13.18
   Ala-His + H2O <=> L-Alanine + L-Histidine  (cytosol)
   Genes: WP_066041516.1

52. methionyl aminopeptidase
   met-L-ala-L + H2O + H+ <=> L-Alanine + L-Methionine  (cytosol)
   Genes: WP_066041516.1

53. aminopeptidase, EC 3.4.13.18
   Gly-Met + H2O <=> Glycine + L-Methionine  (cytosol)
   Genes: WP_066041516.1

54. Gly-Leu aminopeptidase, EC 3.4.11.2
   Gly-Leu + H2O <=> Glycine + L-Leucine  (cytosol)
   Genes: WP_066041516.1

55. methionyl aminopeptidase
   gly-asn-L + H2O <=> Glycine + L-Asparagine  (cytosol)
   Genes: WP_066041516.1

56. 1-tetradecanoyl-sn-glycerol 3-phosphate O-acyltransferase (n-C14:0), EC 2.3.1.51
   1-tetradecanoyl-sn-glycerol 3-phosphate + H+ + Myristoyl-ACP => 1,2-ditetradecanoyl-sn-glycerol 3-phosphate + ACP  (cytosol)
   Genes: WP_066041101.1

57. 5-methyl-3-hydroxy-hexanoyl-ACP hydro-lyase, EC 4.2.1.0
   5-methyl-3-hydroxy-hexanoyl-ACP <=> 5-methyl-trans-hex-2-enoyl-ACP + H2O  (cytosol)
   Genes: WP_066040622.1

58. NADH dehydrogenase (menaquinone-8 & 0 protons), EC 1.6.5.3
   Menaquinone 8 + NADH + H+ => Menaquinol 8 + NAD  (cytosol)
   Genes: WP_066040648.1

59. 7-methyl-3-hydroxy-octanoyl-ACP hydro-lyase, EC 4.2.1.0
   7-methyl-3-hydroxy-octanoyl-ACP <=> 7-methyl-trans-oct-2-enoyl-ACP + H2O  (cytosol)
   Genes: WP_066040622.1

60. ATP:L-selenomethione S-adenosyltransferase, EC 2.5.1.6
   Selenomethionine + H2O + ATP => Se-Adenosylselenomethionine + Phosphate + PPi + H+  (cytosol)
   Genes: WP_066042649.1

61. NAD kinase (dTTP), EC 2.7.1.23
   TTP + NAD => dTDP + NADP + H+  (cytosol)
   Genes: WP_066042660.1

62. methionyl aminopeptidase
   gly-pro-L + H2O => L-Proline + Glycine  (cytosol)
   Genes: WP_066041516.1

63. FACOAL150(anteiso), EC 6.2.1.3
   fa4 + ATP + CoA => fa4coa + PPi + AMP  (cytosol)
   Genes: WP_082713243.1

64. anteisopentadecanoyl-1-acylglycerol-3-phosphate O-acyltransferase, EC 2.3.1.51
   1-anteisopentadecanoyl-sn-glycerol 3-phosphate + fa4coa => CoA + H+ + 1,2-dianteisopentadecanoyl-sn-glycerol 3-phosphate  (cytosol)
   Genes: WP_066041101.1

65. anteisopentadecanoyl-phosphatidate cytidylyltransferase, EC 2.7.7.41
   1,2-dianteisopentadecanoyl-sn-glycerol 3-phosphate + CTP => PPi + H+ + CDP-1,2-dianteisopentadecanoylglycerol  (cytosol)
   Genes: WP_066040586.1

66. anteisopentadecanoyl-CDPdiacylglycerol-serine O-phosphatidyltransferase, EC 2.7.8.8
   CDP-1,2-dianteisopentadecanoylglycerol + L-Serine => Dianteisopentadecanoylphosphatidylserine + CMP + 2 H+  (cytosol)
   Genes: WP_066040976.1

67. anteisopentadecanoyl-phosphatidylserine decarboxylase, EC 4.1.1.65
   2 H+ + Dianteisopentadecanoylphosphatidylserine => Dianteisopentadecanoylphosphatidylethanolamine + CO2  (cytosol)
   Genes: WP_066040974.1

68. pyruvate ferredoxin oxidoreductase, EC 1.2.7.1
   Reducedferredoxin + CO2 + Acetyl-CoA + H+ <=> Oxidizedferredoxin + CoA + Pyruvate  (cytosol)
   Genes: WP_066040280.1

69. UTP:pyruvate 2-O-phosphotransferase, EC 2.7.1.40
   UTP + Pyruvate => UDP + Phosphoenolpyruvate + H+  (cytosol)
   Genes: WP_066040127.1

70. CTP:pyruvate 2-O-phosphotransferase, EC 2.7.1.40
   Pyruvate + CTP => Phosphoenolpyruvate + H+ + CDP  (cytosol)
   Genes: WP_066040127.1

71. pyruvate carboxylase
   H2O + ATP + CO2 + Pyruvate => ADP + Phosphate + Oxaloacetate + 2 H+  (cytosol)

72. 11-methyl-3-hydroxy-dodecanoyl-ACP hydro-lyase, EC 4.2.1.0
   11-methyl-3-hydroxy-dodecanoyl-ACP <=> 11-methyl-trans-dodec-2-enoyl-ACP + H2O  (cytosol)
   Genes: WP_066040622.1

73. guanylate kinase (GMP:dATP)
   H+ + dATP + GMP <=> GDP + dADP  (cytosol)
   Genes: WP_066042215.1

74. RNA transcription
   => RNA transcription  (cytosol)
   Genes: (WP_066042516.1 or WP_066042518.1) and WP_066041937.1 and WP_066040306.1 and WP_066041328.1 and WP_066041525.1 and (WP_066042516.1 or WP_066042518.1) and WP_082713346.1 and WP_082713347.1

75. 3-hydroxyacyl-[acyl-carrier-protein] dehydratase (n-C12:1), EC 4.2.1.61
   (R)-3-hydroxy-cis-dodec-5-enoyl-[acyl-carrier protein] <=> trans-3-cis-5-dodecenoyl-[acyl-carrier protein] + H2O  (cytosol)
   Genes: WP_066040622.1

76. murein D,D-carboxypeptidase (murein5p4p) (periplasm), EC 3.4.16.4
   two linked disacharide pentapeptide and tetrapeptide murein units (uncrosslinked, middle of chain) + H2O <=> D-Alanine + two linked disacharide tetrapeptide murein units (uncrosslinked, middle of chain)  (cytosol)
   Genes: WP_066040456.1

77. murein D,D-carboxypeptidase (murein5px4p) (periplasm), EC 3.4.16.4
   two disacharide linked murein units, pentapeptide crosslinked tetrapeptide (A2pm->D-ala) (middle of chain) + H2O <=> D-Alanine + two disacharide linked murein units, tetrapeptide corsslinked tetrapeptide (A2pm->D-ala) (middle of chain)  (cytosol)
   Genes: WP_066040456.1

78. murein D,D-endopeptidase (murein4px4p) (periplasm)
   two disacharide linked murein units, tetrapeptide corsslinked tetrapeptide (A2pm->D-ala) (middle of chain) + H2O <=> two linked disacharide tetrapeptide murein units (uncrosslinked, middle of chain)  (cytosol)
   Genes: WP_066040456.1

79. 14-methyl-3-hydroxy-hexa-decanoyl-ACP hydro-lyase, EC 4.2.1.0
   14-methyl-3-hydroxy-hexa-decanoyl-ACP <=> 14-methyl-trans-hexa-dec-2-enoyl-ACP + H2O  (cytosol)
   Genes: WP_066040622.1

80. aminopeptidase, EC 3.4.13.18
   Ala-Leu + H2O => L-Leucine + L-Alanine  (cytosol)
   Genes: WP_066041516.1

81. 15-methyl-3-hydroxy-hexa-decanoyl-ACP hydro-lyase, EC 4.2.1.0
   15-methyl-3-hydroxy-hexa-decanoyl-ACP <=> 15-methyl-trans-hexa-dec-2-enoyl-ACP + H2O  (cytosol)
   Genes: WP_066040622.1

82. FACOAL170(anteiso), EC 6.2.1.3
   fa12 + ATP + CoA => fa12coa + PPi + AMP  (cytosol)
   Genes: WP_082713243.1

83. anteisoheptadecanoyl-1-acylglycerol-3-phosphate O-acyltransferase, EC 2.3.1.51
   1-anteisoheptadecanoyl-sn-glycerol 3-phosphate + fa12coa => 1,2-dianteisoheptadecanoyl-sn-glycerol 3-phosphate + CoA + H+  (cytosol)
   Genes: WP_066041101.1

84. anteisoheptadecanoyl-phosphatidate cytidylyltransferase, EC 2.7.7.41
   CTP + 1,2-dianteisoheptadecanoyl-sn-glycerol 3-phosphate => PPi + H+ + CDP-1,2-dianteisoheptadecanoylglycerol  (cytosol)
   Genes: WP_066040586.1

85. anteisoheptadecanoyl-CDPdiacylglycerol-serine O-phosphatidyltransferase, EC 2.7.8.8
   CDP-1,2-dianteisoheptadecanoylglycerol + L-Serine => Dianteisoheptadecanoylphosphatidylserine + CMP + 2 H+  (cytosol)
   Genes: WP_066040976.1

86. anteisoheptadecanoyl-phosphatidylserine decarboxylase, EC 4.1.1.65
   2 H+ + Dianteisoheptadecanoylphosphatidylserine => Dianteisoheptadecanoylphosphatidylethanolamine + CO2  (cytosol)
   Genes: WP_066040974.1

87. Protein biosynthesis
   => Protein biosynthesis  (cytosol)
   Genes: WP_066042577.1 or WP_066042504.1 or WP_066042511.1 or (WP_066042620.1 and WP_066040322.1 and WP_066040961.1 and WP_066042471.1 and WP_066042330.1 and WP_066042510.1 and WP_066041484.1 and WP_066041263.1 and WP_066041510.1 and WP_066041506.1 and WP_066040574.1 and WP_066042490.1 and WP_066041501.1 and WP_066040635.1 and WP_066040631.1 and WP_066041519.1 and WP_066040576.1 and WP_066042824.1 and WP_066041491.1 and WP_066040634.1 and WP_066041486.1 and WP_066041480.1 and WP_066040578.1 and WP_066041481.1 and WP_066040804.1 and WP_066040549.1 and WP_066042237.1 and WP_066041495.1 and WP_082713273.1 and WP_066042465.1 and WP_066042448.1 and WP_066041654.1 and WP_066041499.1 and WP_066040656.1 and WP_066041512.1 and WP_066041599.1 and WP_066041483.1 and WP_066042789.1 and WP_066040628.1 and WP_066040484.1 and WP_066041490.1 and WP_066040519.1 and WP_066040291.1 and WP_066041494.1 and WP_066041669.1 and WP_066042507.1 and WP_066041504.1 and WP_066041708.1 and WP_066041503.1 and WP_066042474.1 and WP_082713330.1 and WP_066041477.1 and WP_066040513.1 and WP_066041152.1 and WP_066041508.1 and WP_066041528.1 and WP_066041522.1 and WP_066042175.1 and WP_066039915.1 and WP_066040627.1 and WP_066041652.1 and WP_066041257.1 and WP_066041521.1 and WP_156442487.1 and WP_066041261.1 and WP_066041266.1 and WP_066041497.1) or WP_156442485.1

88. polyphosphate kinase, EC 2.7.4.1
   ATP + Phosphate <=> ADP + PPi  (cytosol)
   Genes: WP_066042887.1

89. dTDP-6-deoxy-L-mannose:NADP+ 4-oxidoreductase, EC 1.1.1.133
   GDP-L-rhamnose + NADP <=> GDP-4-oxo-L-rhamnose + NADPH + H+  (cytosol)
   Genes: WP_066041145.1

90. N-Acetyl-D-glucosamine(anhydrous)N-Acetylmuramyl-tripeptide amidase
   N-Acetyl-D-glucosamine(anhydrous)N-Acetylmuramyl-tripeptide + H2O <=> L-alanine-D-glutamate-meso-2,6-diaminoheptanedioate + N-Acetyl-D-glucosamine(anhydrous)N-Acetylmuramic acid  (cytosol)
   Genes: WP_066042114.1

91. anhydrous-N-Acetylmuramyl-tripeptide amidase
   1,6-anhydrous-N-Acetylmuramyl-tripeptide + H2O <=> 1,6-anhydrous-N-Acetylmuramate + L-alanine-D-glutamate-meso-2,6-diaminoheptanedioate  (cytosol)
   Genes: WP_066042114.1

92. anhydrous-N-Acetylmuramyl-tetrapeptide amidase
   1,6-anhydrous-N-Acetylmuramyl-tetrapeptide + H2O <=> L-alanine-D-glutamate-meso-2,6-diaminoheptanedioate-D-alanine + 1,6-anhydrous-N-Acetylmuramate  (cytosol)
   Genes: WP_066042114.1

93. N-Acetyl-D-glucosamine(anhydrous)N-Acetylmuramyl-tetrapeptide amidase
   N-Acetyl-D-glucosamine(anhydrous)N-Acetylmuramyl-tetrapeptide + H2O <=> L-alanine-D-glutamate-meso-2,6-diaminoheptanedioate-D-alanine + N-Acetyl-D-glucosamine(anhydrous)N-Acetylmuramic acid  (cytosol)
   Genes: WP_066042114.1

94. fatty-acid--CoA ligase (hexadecenoate), peroxisomal
   ATP + CoA + hexadecenoate => Hexadecenoyl-CoA + PPi + AMP  (cytosol)
   Genes: WP_082713243.1

95. 1-octadec-7-enoyl-sn-glycerol 3-phosphate O-acyltransferase (n-C18:1), EC 2.3.1.51
   Octadecenoyl-ACP + 1-octadec-11-enoyl-sn-glycerol 3-phosphate + H+ => 1,2-dioctadec-11-enoyl-sn-glycerol 3-phosphate + ACP  (cytosol)
   Genes: WP_066041101.1

96. CDP-diacylglycerol synthetase (n-C18:1), EC 2.7.7.41
   CTP + 1,2-dioctadec-11-enoyl-sn-glycerol 3-phosphate => CDP-1,2-dioctadec-11-enoylglycerol + PPi + H+  (cytosol)
   Genes: WP_066040586.1

97. Phosphatidylserine syntase (n-C18:1), EC 2.7.8.8
   L-Serine + CDP-1,2-dioctadec-11-enoylglycerol => phosphatidylserine dioctadec-11-enoyl + CMP + 2 H+  (cytosol)
   Genes: WP_066040976.1

98. Phosphatidylserine decarboxylase (n-C18:1), EC 4.1.1.65
   2 H+ + phosphatidylserine dioctadec-11-enoyl => phosphatidylethanolamine dioctadec-11-enoyl + CO2  (cytosol)
   Genes: WP_066040974.1

99. 3-hydroxyacyl-[acyl-carrier-protein] dehydratase (n-C18:0), EC 4.2.1.61
   R-3-Hydroxyoctadecanoyl-acyl-carrierprotein- <=> trans-octadec-2-enoyl-[acyl-carrier protein] + H2O  (cytosol)
   Genes: WP_066040622.1

100. 10-methyl-3-hydroxy-dodecanoyl-ACP hydro-lyase, EC 4.2.1.0
   10-methyl-3-hydroxy-dodecanoyl-ACP <=> 10-methyl-trans-dodec-2-enoyl-ACP + H2O  (cytosol)
   Genes: WP_066040622.1

101. 3-Oxooctodecanoyl-ACP:malonyl-[acyl-carrier-protein] C-acyltransferase (decarboxylating), EC 2.3.1.0
   hexadecanoyl-acp + Malonyl-acyl-carrierprotein- => CO2 + ACP + 3-Oxooctodecanoyl-ACP  (cytosol)
   Genes: WP_066040308.1

102. 3-Hydroxyoctodecanoyl-ACP:NADP+ oxidoreductase, EC 1.1.1.0
   3-Oxooctodecanoyl-ACP + NADPH + H+ <=> 3-Hydroxyoctodecanoyl-ACP + NADP  (cytosol)
   Genes: WP_066040079.1

103. trans-Octodec-2-enoyl-ACP hydro-lyase, EC 4.2.1.0
   3-Hydroxyoctodecanoyl-ACP <=> trans-Octodec-2-enoyl-ACP + H2O  (cytosol)
   Genes: WP_066040622.1

104. D-mannose-6-phosphate aldose-ketose-isomerase, EC 5.3.1.8
   D-mannose-6-phosphate <=> D-fructose-6-phosphate  (cytosol)
   Genes: WP_066042439.1

105. D-glucose-6-phosphate aldose-ketose-isomerase, EC 5.3.1.9
   D-glucose-6-phosphate <=> D-fructose-6-phosphate  (cytosol)
   Genes: WP_066040326.1

106. FACOAL140(ISO), EC 6.2.1.3
   fa1 + ATP + CoA => PPi + AMP + fa1coa  (cytosol)
   Genes: WP_082713243.1

107. isotetradecanoyl-1-acylglycerol-3-phosphate O-acyltransferase, EC 2.3.1.51
   fa1coa + 1-isotetradecanoyl-sn-glycerol 3-phosphate => CoA + H+ + 1,2-diisotetradecanoyl-sn-glycerol 3-phosphate  (cytosol)
   Genes: WP_066041101.1

108. isotetradecanoyl-phosphatidate cytidylyltransferase, EC 2.7.7.41
   1,2-diisotetradecanoyl-sn-glycerol 3-phosphate + CTP => PPi + H+ + CDP-1,2-diisotetradecanoylglycerol  (cytosol)
   Genes: WP_066040586.1

109. isotetradecanoyl-CDPdiacylglycerol-serine O-phosphatidyltransferase, EC 2.7.8.8
   CDP-1,2-diisotetradecanoylglycerol + L-Serine => Diisotetradecanoylphosphatidylserine + CMP + 2 H+  (cytosol)
   Genes: WP_066040976.1

110. isotetradecanoyl-phosphatidylserine decarboxylase, EC 4.1.1.65
   2 H+ + Diisotetradecanoylphosphatidylserine => Diisotetradecanoylphosphatidylethanolamine + CO2  (cytosol)
   Genes: WP_066040974.1

111. 1-octadecanoyl-sn-glycerol 3-phosphate O-acyltransferase (n-C18:0), EC 2.3.1.51
   Octadecanoyl-ACP + 2 H+ + 1-octadecanoyl-sn-glycerol 3-phosphate => ACP + 1,2-dioctadecanoyl-sn-glycerol 3-phosphate  (cytosol)
   Genes: WP_066041101.1

112. Glycerone phosphate phosphohydrolase (alkaline optimum), EC 3.1.3.1, 3.1.3.2
   H2O + Glycerone-phosphate => Glycerone + Phosphate  (cytosol)
   Genes: WP_066041186.1

113. FACOAL170(ISO), EC 6.2.1.3
   fa11 + ATP + CoA => PPi + AMP + fa11coa  (cytosol)
   Genes: WP_082713243.1

114. isoheptadecanoyl-1-acylglycerol-3-phosphate O-acyltransferase, EC 2.3.1.51
   fa11coa + 1-isoheptadecanoyl-sn-glycerol 3-phosphate => 1,2-diisoheptadecanoyl-sn-glycerol 3-phosphate + CoA + H+  (cytosol)
   Genes: WP_066041101.1

115. isoheptadecanoyl-phosphatidate cytidylyltransferase, EC 2.7.7.41
   CTP + 1,2-diisoheptadecanoyl-sn-glycerol 3-phosphate => PPi + H+ + CDP-1,2-diisoheptadecanoylglycerol  (cytosol)
   Genes: WP_066040586.1

116. isoheptadecanoyl-CDPdiacylglycerol-serine O-phosphatidyltransferase, EC 2.7.8.8
   CDP-1,2-diisoheptadecanoylglycerol + L-Serine => Diisoheptadecanoylphosphatidylserine + CMP + 2 H+  (cytosol)
   Genes: WP_066040976.1

117. isoheptadecanoyl-phosphatidylserine decarboxylase, EC 4.1.1.65
   2 H+ + Diisoheptadecanoylphosphatidylserine => Diisoheptadecanoylphosphatidylethanolamine + CO2  (cytosol)
   Genes: WP_066040974.1

118. 4-methyl-3-hydroxy-hexanoyl-ACP hydro-lyase, EC 4.2.1.0
   4-methyl-3-hydroxy-hexanoyl-ACP <=> 4-methyl-trans-hex-2-enoyl-ACP + H2O  (cytosol)
   Genes: WP_066040622.1

119. FACOAL150(ISO), EC 6.2.1.3
   fa3 + ATP + CoA => PPi + AMP + fa3coa  (cytosol)
   Genes: WP_082713243.1

120. isopentadecanoyl-1-acylglycerol-3-phosphate O-acyltransferase, EC 2.3.1.51
   fa3coa + 1-isopentadecanoyl-sn-glycerol 3-phosphate => 1,2-diisopentadecanoyl-sn-glycerol 3-phosphate + CoA + H+  (cytosol)
   Genes: WP_066041101.1

121. isopentadecanoyl-phosphatidate cytidylyltransferase, EC 2.7.7.41
   CTP + 1,2-diisopentadecanoyl-sn-glycerol 3-phosphate => PPi + H+ + CDP-1,2-diisopentadecanoylglycerol  (cytosol)
   Genes: WP_066040586.1

122. isopentadecanoyl-CDPdiacylglycerol-serine O-phosphatidyltransferase, EC 2.7.8.8
   CDP-1,2-diisopentadecanoylglycerol + L-Serine => CMP + 2 H+ + Diisopentadecanoylphosphatidylserine  (cytosol)
   Genes: WP_066040976.1

123. isopentadecanoyl-phosphatidylserine decarboxylase, EC 4.1.1.65
   Diisopentadecanoylphosphatidylserine + 2 H+ => Diisopentadecanoylphosphatidylethanolamine + CO2  (cytosol)
   Genes: WP_066040974.1

124. Dihydrolipoamide:NAD+ oxidoreductase, EC 1.8.1.4
   Dihydrolipoamide + NAD <=> Lipoamide + NADH + H+  (cytosol)
   Genes: WP_066041182.1

125. murein D,D-endopeptidase (murein4px4px4p) (periplasm)
   three disacharide linked murein units (tetrapeptide crosslinked tetrapeptide (A2pm->D-ala) & tetrapeptide corsslinked tetrapeptide (A2pm->D-ala)) (middle of chain) + H2O <=> three disacharide linked murein units (tetrapeptide crosslinked tetrapeptide (A2pm->D-ala), one uncrosslinked tetrapaptide) (middle of chain)  (cytosol)
   Genes: WP_066040456.1

126. glycerol-3-phosphate acyltransferase (C16:0), EC 2.3.1.15
   2 H+ + Glycerol-3-phosphate + Palmitoyl-ACP => ACP + 1-hexadecanoyl-sn-glycerol 3-phosphate  (cytosol)
   Genes: WP_066040310.1

127. 1-hexadecanoyl-sn-glycerol 3-phosphate O-acyltransferase (n-C16:0), EC 2.3.1.51
   Palmitoyl-ACP + 1-hexadecanoyl-sn-glycerol 3-phosphate + H+ => 1,2-dihexadecanoyl-sn-glycerol 3-phosphate + ACP  (cytosol)
   Genes: WP_066041101.1

128. CDP-diacylglycerol synthetase (n-C16:0), EC 2.7.7.41
   CTP + 1,2-dihexadecanoyl-sn-glycerol 3-phosphate => CDP-1,2-dihexadecanoylglycerol + PPi + H+  (cytosol)
   Genes: WP_066040586.1

129. Phosphatidylserine syntase (n-C16:0), EC 2.7.8.8
   L-Serine + CDP-1,2-dihexadecanoylglycerol => CMP + 2 H+ + phosphatidylserine dihexadecanoyl  (cytosol)
   Genes: WP_066040976.1

130. Phosphatidylserine decarboxylase (n-C16:0), EC 4.1.1.65
   phosphatidylserine dihexadecanoyl + 2 H+ => phosphatidylethanolamine dihexadecanoyl + CO2  (cytosol)
   Genes: WP_066040974.1

131. palmitoyl-1-acylglycerol-3-phosphate O-acyltransferase, EC 2.3.1.51
   Palmitoyl-CoA + 1-hexadecanoyl-sn-glycerol 3-phosphate => CoA + 1,2-dihexadecanoyl-sn-glycerol 3-phosphate  (cytosol)
   Genes: WP_066041101.1

132. 3-hydroxyacyl-[acyl-carrier-protein] dehydratase (n-C14:1), EC 4.2.1.61
   (R)-3-hydroxy-cis-myristol-7-eoyl-[acyl-carrier protein] <=> trans-3-cis-7-myristoleoyl-[acyl-carrier protein] + H2O  (cytosol)
   Genes: WP_066040622.1

133. Nomega,Nomega'-dimethyl-L-arginine dimethylamidohydrolase, EC 3.5.3.18
   NG,NG-Dimethyl-L-arginine + H2O => Citrulline + (CH3)2NH  (cytosol)
   Genes: WP_066041297.1

134. protein-dithiol:NADP+ oxidoreductase, EC 1.8.1.8
   Protein dithiol + NADP <=> Protein disulfide + NADPH + H+  (cytosol)
   Genes: WP_066041656.1

135. 4-amino-2-methyl-5-phosphomethylpyrimidine synthetase
   H2O + NAD + AIR <=> 4-Amino-5-phosphomethyl-2-methylpyrimidine + NADH + 2 Formate + 4 H+  (cytosol)
   Genes: WP_066040379.1

136. polyphosphate kinase, EC 2.7.4.1
   ATP + PPi + H+ <=> ADP + Triphosphate  (cytosol)
   Genes: WP_066042887.1

137. adenylate kinase (Inorganic triphosphate)
   AMP + Triphosphate <=> ADP + PPi  (cytosol)
   Genes: WP_066042746.1

138. rxn42230_c0, EC 2.5.1.17
   Reduced-Flavoproteins + 2 Cbi(II) + 2 ATP <=> Oxidized-Flavoproteins + 3 H+ + 2 Triphosphate + 2 Adenosyl cobinamide  (cytosol)
   Genes: WP_066042231.1

139. fatty-acid--CoA ligase (octadecenoate)
   octadecenoate + ATP + CoA => Octadecenoyl-CoA + PPi + AMP  (cytosol)
   Genes: WP_082713243.1

140. Nucleoside triphosphate pyrophosphorylase (dttp), EC 3.6.1.-
   H2O + TTP => PPi + 2 H+ + dTMP  (cytosol)
   Genes: WP_066040853.1

141. 4-(phosphonooxy)threonine:NAD oxidoreductase, EC 1.1.1.262
   NAD + 4-(Phosphonooxy)-threonine => NADH + CO2 + 3-Amino-2-oxopropyl phosphate  (cytosol)
   Genes: WP_066041683.1

142. rxn04132
   5-Hydroxyisourate + H2O => CO2 + H+ + (R)-Allantoin  (cytosol)

143. rxn04133
   H2O + 5-Hydroxyisourate => Allantoin + CO2 + H+  (cytosol)

144. RXN-13329
   Glyoxalate + NH3 => H2O + Iminoglycine  (cytosol)

145. rxn12008, EC 2.5.1.-
   all-trans-Heptaprenyl diphosphate + Isopentenyldiphosphate => PPi + H+ + Farnesylfarnesylgeraniol  (cytosol)

146. O-Succinylbenzoyl-CoA 1,4-dihydroxy-2-naphthoate-lyase, EC 4.1.3.36
   Succinylbenzoyl-CoA => CoA + 1-4-Dihydroxy-2-naphthoate  (cytosol)

147. LPS heptose kinase I (LPS core synthesis)
   heptosyl-heptosyl-kdo2-lipidA + ATP => phospho-heptosyl-heptosyl-kdo2-lipidA + ADP + 4 H+  (cytosol)

148. heptosyltransferase III (LPS core synthesis)
   ADP-L-glycero-D-manno-heptose + phospho-heptosyl-heptosyl-kdo2-lipidA => ADP + heptosyl-phospho-heptosyl-heptosyl-kdo2-lipidA  (cytosol)

149. LPS heptose kinase II (LPS core synthesis)
   heptosyl-phospho-heptosyl-heptosyl-kdo2-lipidA + ATP => phospho-heptosyl-phospho-heptosyl-heptosyl-kdo2-lipidA + ADP + H+  (cytosol)

150. 3-deoxy-D-manno-octulosonic acid transferase III (LPS core biosynthesis)
   CMP-KDO + phospho-heptosyl-phospho-heptosyl-heptosyl-kdo2-lipidA => CMP + H+ + kdo-phospho-heptosyl-phospho-heptosyl-heptosyl-kdo2-lipidA  (cytosol)

151. rhamnosyltransferase I (LPS core biosynthesis)
   kdo-phospho-heptosyl-phospho-heptosyl-heptosyl-kdo2-lipidA + 4 H+ + dTDP-rhamnose => inner core oligosaccharide lipid A + dTDP  (cytosol)

152. glucosyltransferase I (LPS core synthesis)
   UDP-glucose + inner core oligosaccharide lipid A => UDP + 4 H+ + glucosyl-inner core oligosaccharide lipid A  (cytosol)

153. galactosyltransferase I (LPS core synthesis)
   glucosyl-inner core oligosaccharide lipid A + UDP-glucose => galactosyl-glucosyl-inner core oligosaccharide lipid A + UDP  (cytosol)

154. glucosyltransferase II (LPS core synthesis)
   UDP-glucose + galactosyl-glucosyl-inner core oligosaccharide lipid A => UDP + glucosyl-galactosyl-glucosyl-inner core oligosaccharide lipid A  (cytosol)

155. glucosyltransferase III (LPS core synthesis)
   glucosyl-galactosyl-glucosyl-inner core oligosaccharide lipid A + UDP-glucose => UDP + glucosyl-glucosyl-galactosyl-glucosyl-inner core oligosaccharide lipid A  (cytosol)

156. heptosyltransferase IV (LPS core synthesis)
   glucosyl-glucosyl-galactosyl-glucosyl-inner core oligosaccharide lipid A + ADP-L-glycero-D-manno-heptose => ADP + core oligosaccharide lipid A  (cytosol)

157. diacylglycerol kinase (n-C18:0), EC 2.7.1.107
   1,2-Diacyl-sn-glycerol dioctadecanoyl + ATP => ADP + 1,2-dioctadecanoyl-sn-glycerol 3-phosphate  (cytosol)

158. Adenosine 3',5'-bisphosphate 3'-phosphohydrolase, EC 3.1.3.7
   H2O + Adenosine 3-5-bisphosphate => Phosphate + AMP  (cytosol)

159. glycogen synthase (UDPGlc)
   UDP + Glycogen => UDP-glucose + glycogen(n-1)  (cytosol)

160. palmitoyl-lipoteichoic acid synthesis (n=24), linked, glucose substituted, EC 2.4.1.52
   24 UDP-glucose + Palmitoyllipoteichoic acid (n=24), linked, unsubstituted <=> 24 UDP + Palmitoyllipoteichoic acid (n=24), linked, glucose substituted  (cytosol)
   Genes: WP_066042085.1

161. myristoyl-lipoteichoic acid synthesis (n=24), linked, glucose substituted, EC 2.4.1.52
   Myristoyllipoteichoic acid (n=24), linked, unsubstituted + 24 UDP-glucose <=> Myristoyllipoteichoic acid (n=24), linked, glucose substituted + 24 UDP  (cytosol)
   Genes: WP_066042085.1

162. Poly(glycerol-phosphate) alpha-glucosyltransferase, EC 2.4.1.52
   Prenol-45n teichoic acid + 45 UDP-glucose <=> Prenol-45n teichoic acid-glucose substituted + 45 UDP  (cytosol)
   Genes: WP_066042085.1

163. isotetradecanoyl-lipoteichoic acid synthesis (n=24), linked, glucose substituted, EC 2.4.1.52
   Isotetradecanoyllipoteichoic acid (n=24), linked, unsubstituted + 24 UDP-glucose <=> Isotetradecanoyllipoteichoic acid (n=24), linked, glucose substituted + 24 UDP  (cytosol)
   Genes: WP_066042085.1

164. isohexadecanoyl-lipoteichoic acid synthesis (n=24), linked, glucose substituted, EC 2.4.1.52
   Isohexadecanoyllipoteichoic acid (n=24), linked, unsubstituted + 24 UDP-glucose <=> Isohexadecanoyllipoteichoic acid (n=24), linked, glucose substituted + 24 UDP  (cytosol)
   Genes: WP_066042085.1

165. stearoyl-lipoteichoic acid synthesis (n=24), linked, glucose substituted, EC 2.4.1.52
   Stearoyllipoteichoic acid (n=24), linked, unsubstituted + 24 UDP-glucose <=> Stearoyllipoteichoic acid (n=24), linked, glucose substituted + 24 UDP  (cytosol)
   Genes: WP_066042085.1

166. 1,4-alpha-glucan-branching enzyme
   Phosphate + Glycogen => Glucose-1-phosphate + glycogen(n-1)  (cytosol)

167. riboflavin synthase alpha chain
   5-Amino-6--5-phosphoribitylaminouracil + 4--1-D-Ribitylamino-5-aminouracil => Phosphate + 2 6-7-Dimethyl-8--1-D-ribityllumazine  (cytosol)

168. RXN-7678
   Chlorophyll b + NADP => 7(1)-Hydroxychlorophyll a + NADPH + O2  (cytosol)

169. quinone reductase, EC 1.6.5.2, 1.6.5.3
   2-Demethylmenaquinone 8 + NADH + H+ => NAD + 2-Demethylmenaquinol 8  (cytosol)
   Genes: WP_066040648.1

170. fumarate reductase, EC 1.3.99.1
   Fumarate + 2-Demethylmenaquinol 8 => Succinate + 2-Demethylmenaquinone 8  (cytosol)

171. peptide-methionine:thioredoxin-disulfide S-oxidoreductase, EC 1.8.4.12
   Peptide-L-methionine + H2O + trdox <=> Peptide-L-methionine (R)-S-oxide + trdrd  (cytosol)
   Genes: WP_066041013.1

172. hydrogen peroxide reductase (thioredoxin), EC 1.11.1.-
   H2O2 + trdrd => 2 H2O + trdox  (cytosol)
   Genes: WP_066040041.1